One subsystem of Phenylobacterium-zucineum (paromita98/RECONSTRUCTION-OF-GENOME-SCALE-METABOLIC-MODEL), a genome-scale metabolic model of Phenylobacterium zucineum: 3 reactions and 10 genes.

1. ATP phosphohydrolase (protein-secreting), EC 7.1.2.2, 3.6.3.14
   H2O + ATP => H+ + ADP + Phosphate  (cytosol)
   Genes: NC_011144_1_237959_239488 or NC_011144_1_3634554_3633058 or NC_011144_1_531468_532214 or NC_011144_1_542018_540570
   KEGG R00086; MetaNetX MNXR96131

2. phosphate-transporting ATPase, EC 7.3.2.1, 3.6.3.27
   H2O [cytosol] + ATP [cytosol] + Phosphate [extracellular space] => H+ [cytosol] + ADP [cytosol] + 2 Phosphate [cytosol]
   Genes: NC_011144_1_3621700_3622704 or NC_011144_1_531468_532214
   MetaNetX MNXR102870

3. ATP phosphohydrolase (ferric-ion-transporting), EC 3.6.3.30, 7.2.2.e
   H2O [cytosol] + ATP [cytosol] + fe3 [extracellular space] => H+ [cytosol] + fe3 [cytosol] + ADP [cytosol] + Phosphate [cytosol]
   Genes: NC_011143_1_252231_249802 or NC_011144_1_1388276_1387323 or NC_011144_1_2014575_2012602 or NC_011144_1_209053_210864 or NC_011144_1_2162776_2161064
   MetaNetX MNXR99525

Subsystem: arsenate detoxification I